Reactions with no subsystem in Dorea longicatena DSM 13814
Subsystem of EMBL GEMs Dorea longicatena DSM 13814, a genome-scale metabolic model of Dorea longicatena DSM 13814. It holds 14 reactions and 13 genes.

reaction | equation | compartment | EC | gene rule | PMID
ALCD3: Alcohol dehydrogenase (propanol) | Nicotinamide adenine dinucleotide + 1-Propanol <=> H+ + Nicotinamide adenine dinucleotide - reduced + Propanal | cytosol | 1.1.1.202 | NQ508_RS06355 [WP_044919612_1] | -
ALCD4y: Alcohol dehydrogenase (butanol) NADP depnedent | Nicotinamide adenine dinucleotide phosphate + Butanol => Butanal + H+ + Nicotinamide adenine dinucleotide phosphate - reduced | cytosol | 1.1.1, 1.1.1.-, 1.1.1.1 | NQ508_RS06885 [WP_006426608_1] | -
CYSTS_2: Cystathionine b synthase | L-Homocysteine + L-Serine => H2O + L Cystathionine | cytosol | - | - | -
CYSTGL_1: Cystathionine g lyase | H2O + L Cystathionine => 2-Oxobutanoate + L-Cysteine + Ammonium | cytosol | - | NQ508_RS11160 [WP_006428373_1] | -
CYSLY3: Cysteine lyase (nadph) | L-Cysteine + H+ + Nicotinamide adenine dinucleotide phosphate - reduced => L-Alanine + Hydrogen sulfide + Nicotinamide adenine dinucleotide phosphate | cytosol | - | NQ508_RS02240 [WP_006427358_1] | -
Growth: Biomass reaction | 0.000215957 10-Formyltetrahydrofolate + 0.497466 L-Alanine + 0.000215957 S-Adenosyl-L-methionine + 0.286451 L-Arginine + 0.233442 L-Asparagine + 0.233442 L-Aspartate + 52.4155 ATP + 0.00504062 Calcium + 0.00504062 Chloride + 0.000557809 Coenzyme A + 9.68419e-05 Co2+ + 0.129292 CTP + 0.000686609 Cu2+ + 0.0886878 L-Cysteine + 0.0253397 DATP + 0.0261638 DCTP + 0.0261638 DGTP + 0.0253397 DTTP + 0.000215957 Flavin adenine dinucleotide oxidized + 0.00650293 Fe2+ + 0.00756142 Fe3+ + 0.254849 L-Glutamine + 0.254849 L-Glutamate + 0.59329 Glycine + 0.208303 GTP + 47.0666 H2O + 0.0917461 L-Histidine + 0.281354 L-Isoleucine + 0.189029 Potassium + 0.436303 L-Leucine + 0.332324 L-Lysine + 0.148832 L-Methionine + 0.00840103 Magnesium + 0.000215957 5,10-Methylenetetrahydrofolate + 0.000669178 Mn2+ + 9.68419e-05 Menaquinol 8 + 0.00177318 Nicotinamide adenine dinucleotide + 0.000432883 Nicotinamide adenine dinucleotide phosphate + 0.179414 L-Phenylalanine + 0.214074 L-Proline + 0.000215957 Pyridoxal 5'-phosphate + 0.000215957 Riboflavin + 0.208977 L-Serine + 0.004201 Sulfate + 0.000215957 5,6,7,8-Tetrahydrofolate + 0.000215957 Thiamine diphosphate + 0.245675 L-Threonine + 0.0550478 L-Tryptophan + 0.133541 L-Tyrosine + 0.0968419 Undecaprenyl-diphospho-N-acetylmuramoyl-(N-acetylglucosamine)-L-ala-D-glu-meso-2,6-diaminopimeloyl-D-ala-D-ala + 0.139553 UTP + 0.409798 L-Valine + 0.000330231 Zinc => 52.2462 ADP + 52.2462 H+ + 52.242 Phosphate + 0.749462 Diphosphate | cytosol | - | - | -
FLDO: NAD(P)H-flavin oxidoreductase | Reduced FMN + Nicotinamide adenine dinucleotide phosphate => FMN + H+ + Nicotinamide adenine dinucleotide phosphate - reduced | cytosol | 1.5.1.39 | - | -
KARA1i: Acetohydroxy acid isomeroreductase | (S)-2-Acetolactate + H+ + Nicotinamide adenine dinucleotide phosphate - reduced => (R)-2,3-Dihydroxy-3-methylbutanoate + Nicotinamide adenine dinucleotide phosphate | cytosol | 1.1.1.86 | ilvC [WP_006427586_1] | -
NOX: NADH oxidase | H+ + Nicotinamide adenine dinucleotide - reduced + O2 => Hydrogen peroxide + Nicotinamide adenine dinucleotide | cytosol | 1.6.3.3 | NQ508_RS01915 [WP_006426127_1] and NQ508_RS01910 [WP_006426128_1] | -
PGM_1: Phosphoglycerate mutase | 3-Phospho-D-glycerate <=> D-Glycerate 2-phosphate | cytosol | 5.4.2.12 | gpmI [WP_006427594_1] or NQ508_RS08535 [WP_044920228_1] | -
DAPNH4T: LL-diaminopimelate aminotransferase | LL-2,6-Diaminoheptanedioate + 2-Oxoglutarate => L-Glutamate + H+ + H2O + 2,3,4,5-Tetrahydrodipicolinate | cytosol | 2.6.1.83 | NQ508_RS10870 [WP_006428437_1] | -
SDPTAi: Succinyldiaminopimelate transaminase | L-Glutamate + N-Succinyl-2-L-amino-6-oxoheptanedioate => 2-Oxoglutarate + N-Succinyl-LL-2,6-diaminoheptanedioate | cytosol | 2.6.1.17 | NQ508_RS07500 [WP_022415511_1] | -
FRNDPR2r_1: Ferredoxin : nadp reductase | H+ + Nicotinamide adenine dinucleotide - reduced + 2 Nicotinamide adenine dinucleotide phosphate + Ferredoxin (reduced form 4:2) => Nicotinamide adenine dinucleotide + 2 Nicotinamide adenine dinucleotide phosphate - reduced + Ferredoxin (oxidized form 4:2) | cytosol | - | gltA [WP_006426605_1] | -
POR_2: Pyruvate synthase | Coenzyme A + Pyruvate + Ferredoxin (oxidized form 4:2) <=> Acetyl-CoA + CO2 + H+ + Ferredoxin (reduced form 4:2) | cytosol | - | nifJ [WP_006426368_1] | -

Genes: NQ508_RS06355, NQ508_RS06885, NQ508_RS02240, NQ508_RS11160, NQ508_RS10870, gltA, ilvC, NQ508_RS01915, NQ508_RS01910, gpmI, NQ508_RS08535, nifJ, NQ508_RS07500